Pathway: Metabolic pathways - Metabacillus endolithicus (part 6 of 7)
KEGG pathway menl01100
Organism: Metabacillus endolithicus (Prokaryotes > Bacteria > Bacilli > Metabacillus)
Genes are placed on KEGG's reference pathway by orthology. The organism may not use every step.

## Further reactions
* 3-Methyl-2-oxobutanoic acid <=> [Dihydrolipoyllysine-residue (2-methylpropanoyl)transferase] S-(2-methylpropanoyl)dihydrolipoyllysine. 3-Methyl-2-oxobutanoic acid + Enzyme N6-(lipoyl)lysine <=> [Dihydrolipoyllysine-residue (2-methylpropanoyl)transferase] S-(2-methylpropanoyl)dihydrolipoyllysine + CO2 (R01701, EC 1.2.4.4). Catalysed by 2-oxoisovalerate dehydrogenase E1 component subunit alpha: MVE64_04860; 2-oxoisovalerate dehydrogenase E1 component subunit beta: MVE64_04855.
* 2-Oxobutanoate <=> 2-(alpha-Hydroxypropyl)thiamine diphosphate. 2-Oxobutanoate + Thiamin diphosphate <=> 2-(alpha-Hydroxypropyl)thiamine diphosphate + CO2 (R10996, EC 1.2.4.4). Catalysed by 2-oxoisovalerate dehydrogenase E1 component subunit alpha: MVE64_04860; 2-oxoisovalerate dehydrogenase E1 component subunit beta: MVE64_04855.
* 2-(alpha-Hydroxypropyl)thiamine diphosphate <=> Enzyme N6-(S-propyldihydrolipoyl)lysine. 2-(alpha-Hydroxypropyl)thiamine diphosphate + Enzyme N6-(lipoyl)lysine <=> Enzyme N6-(S-propyldihydrolipoyl)lysine + Thiamin diphosphate (R10997, EC 1.2.4.4). Catalysed by 2-oxoisovalerate dehydrogenase E1 component subunit alpha: MVE64_04860; 2-oxoisovalerate dehydrogenase E1 component subunit beta: MVE64_04855.
* (S)-3-Methyl-2-oxopentanoic acid <=> L-Isoleucine. L-Isoleucine + NAD+ + H2O <=> (S)-3-Methyl-2-oxopentanoic acid + Ammonia + NADH + H+ (R02196, EC 1.4.1.9). Catalysed by leucine dehydrogenase: bcd.
* (S)-3-Methyl-2-oxopentanoic acid <=> [Dihydrolipoyllysine-residue (2-methylpropanoyl)transferase] S-(2-methylbutanoyl)dihydrolipoyllysine. (S)-3-Methyl-2-oxopentanoic acid + Enzyme N6-(lipoyl)lysine <=> [Dihydrolipoyllysine-residue (2-methylpropanoyl)transferase] S-(2-methylbutanoyl)dihydrolipoyllysine + CO2 (R04225, EC 1.2.4.4). Catalysed by 2-oxoisovalerate dehydrogenase E1 component subunit alpha: MVE64_04860; 2-oxoisovalerate dehydrogenase E1 component subunit beta: MVE64_04855.
* (S)-2-Methylbutanoyl-CoA <=> [Dihydrolipoyllysine-residue (2-methylpropanoyl)transferase] S-(2-methylbutanoyl)dihydrolipoyllysine. (S)-2-Methylbutanoyl-CoA + Enzyme N6-(dihydrolipoyl)lysine <=> CoA + [Dihydrolipoyllysine-residue (2-methylpropanoyl)transferase] S-(2-methylbutanoyl)dihydrolipoyllysine (R03174, EC 2.3.1.168). Catalysed by 2-oxoisovalerate dehydrogenase E2 component (dihydrolipoyl transacylase): MVE64_04850.
* alpha-D-Glucose <=> D-Fructose (R00878, EC 5.3.1.5). Catalysed by xylose isomerase: xylA (MVE64_16635).
* D-Fructose <=> D-Fructose 6-phosphate. ATP + D-Fructose <=> ADP + D-Fructose 6-phosphate (R00760, EC 2.7.1.4). Catalysed by fructokinase: MVE64_11270, MVE64_15785.
* D-Fructose 1-phosphate <=> Glycerone phosphate. D-Fructose 1-phosphate <=> Glycerone phosphate + D-Glyceraldehyde (R02568, EC 4.1.2.13). Catalysed by fructose-bisphosphate aldolase, class II: MVE64_12250; fructose-bisphosphate aldolase / 2-amino-3,7-dideoxy-D-threo-hept-6-ulosonate synthase: MVE64_03145.
* D-Fructose 1-phosphate <=> D-Fructose 1,6-bisphosphate. ATP + D-Fructose 1-phosphate <=> ADP + D-Fructose 1,6-bisphosphate (R13203, EC 2.7.1.56). Catalysed by 1-phosphofructokinase: pfkB (MVE64_22560).
* D-Mannose <=> D-Mannose 6-phosphate. Protein N(pi)-phospho-L-histidine + D-Mannose <=> Protein histidine + D-Mannose 6-phosphate (R02630, EC 2.7.1.191). Catalysed by mannose PTS system EIIBCA component: MVE64_19060.
* D-Fructose <=> D-Fructose 1-phosphate. Protein N(pi)-phospho-L-histidine + D-Fructose <=> Protein histidine + D-Fructose 1-phosphate (R03232, EC 2.7.1.202). Catalysed by fructose PTS system EIIBC or EIIC component: MVE64_22565.
* alpha-D-Glucose <=> beta-D-Glucose (R01602, EC 5.1.3.3). Catalysed by aldose 1-epimerase: MVE64_03110.
* beta-D-Glucose <=> beta-D-Glucose 6-phosphate. ATP + beta-D-Glucose <=> ADP + beta-D-Glucose 6-phosphate (R01600, EC 2.7.1.2). Catalysed by glucokinase: MVE64_05550, MVE64_11860, MVE64_19385.
* alpha-D-Glucose 6-phosphate <=> alpha-D-Glucose. Protein N(pi)-phospho-L-histidine + D-Glucose <=> Protein histidine + alpha-D-Glucose 6-phosphate (R02738, EC 2.7.1.199). Catalysed by glucose PTS system EIICBA or EIICB component: ptsG (MVE64_22065).
* CTP <=> CMP. CTP + H2O <=> CMP + Diphosphate (R00515, EC 3.6.1.-). Catalysed by nucleoside triphosphate pyrophosphatase: MVE64_06425.
* CMP <=> Cytidine. CMP + H2O <=> Cytidine + Orthophosphate (R00511, EC 3.1.3.5). Catalysed by 5'-nucleotidase: MVE64_03085; 2',3'-cyclic-nucleotide 2'-phosphodiesterase / 3'-nucleotidase / 5'-nucleotidase: MVE64_12960.
* Cytidine <=> Uridine. Cytidine + H2O <=> Uridine + Ammonia (R01878, EC 3.5.4.5). Catalysed by cytidine deaminase: MVE64_05830.
* Cytidine <=> Cytosine. Cytidine + Orthophosphate <=> Cytosine + alpha-D-Ribose 1-phosphate (R02296, EC 2.4.2.2). Catalysed by pyrimidine-nucleoside phosphorylase: MVE64_04545; purine/pyrimidine-nucleoside phosphorylase: MVE64_02575.
* CMP <=> Cytidine. ATP + Cytidine <=> ADP + CMP (R00513, EC 2.7.1.48). Catalysed by uridine kinase: MVE64_01460, udk (MVE64_06080).
* CMP <=> Cytidine. UTP + Cytidine <=> UDP + CMP (R00516). Catalysed by uridine kinase: MVE64_01460, udk.
* CMP <=> Cytidine. GTP + Cytidine <=> GDP + CMP (R00517, EC 2.7.1.48). Catalysed by uridine kinase: MVE64_01460, udk.
* CMP <=> Cytidine. dATP + Cytidine <=> dADP + CMP (R01548). Catalysed by uridine kinase: MVE64_01460, udk.
* CMP <=> Cytidine. dGTP + Cytidine <=> dGDP + CMP (R02091). Catalysed by uridine kinase: MVE64_01460, udk.
* CMP <=> Cytidine. dCTP + Cytidine <=> dCDP + CMP (R02371). Catalysed by uridine kinase: MVE64_01460, udk.
* CMP <=> Cytidine. dUTP + Cytidine <=> dUDP + CMP (R02372). Catalysed by uridine kinase: MVE64_01460, udk.
* CDP <=> CMP. ATP + CMP <=> ADP + CDP (R00512, EC 2.7.4.25). Catalysed by CMP/dCMP kinase: cmk (MVE64_04260).
* dUMP <=> dCMP. dCMP + H2O <=> dUMP + Ammonia (R01663, EC 3.5.4.12). Catalysed by dCMP deaminase: MVE64_05975.
* L-Lysine <=> (3S)-3,6-Diaminohexanoate (R00461, EC 5.4.3.2). Catalysed by lysine 2,3-aminomutase: ablA (MVE64_21005).
* (S)-5-Amino-3-oxohexanoic acid <=> L-3-Aminobutyryl-CoA. (S)-5-Amino-3-oxohexanoic acid + Acetyl-CoA <=> L-3-Aminobutyryl-CoA + Acetoacetate (R10564, EC 2.3.1.247). Catalysed by 3-keto-5-aminohexanoate cleavage enzyme: MVE64_01685.
* D-Serine <=> Pyruvate. D-Serine <=> Pyruvate + Ammonia (R00221, EC 4.3.1.18). Catalysed by D-serine dehydratase: MVE64_02125.
* L-Serine <=> Dehydroalanine. L-Serine <=> Dehydroalanine + H2O (R00590, EC 4.3.1.17). Catalysed by L-serine dehydratase: sdaAB, sdaAA.
* L-Serine <=> 5,10-Methylenetetrahydromethanopterin. L-Serine + 5,6,7,8-Tetrahydromethanopterin <=> 5,10-Methylenetetrahydromethanopterin + Glycine + H2O (R09099, EC 2.1.2.1). Catalysed by glycine hydroxymethyltransferase: MVE64_12100.
* Uroporphyrinogen I <=> Coproporphyrinogen I. Uroporphyrinogen I <=> Coproporphyrinogen I + 4 CO2 (R04972, EC 4.1.1.37). Catalysed by uroporphyrinogen decarboxylase: hemE.
* Heme <=> Heme O. Heme + H2O + trans,trans-Farnesyl diphosphate <=> Heme O + Diphosphate (R07411, EC 2.5.1.141). Catalysed by heme o synthase: cyoE (MVE64_22860).
* Heme O <=> Heme A. Heme O + H2O + 2 Acceptor <=> Heme A + 2 Reduced acceptor (R07412, EC 1.17.99.9). Catalysed by heme a synthase: MVE64_22855.
* L-Proline <=> Hydroxyproline. L-Proline + 2-Oxoglutarate + Oxygen <=> Hydroxyproline + Succinate + CO2 (R01252, EC 1.14.11.2). Catalysed by prolyl 4-hydroxylase: MVE64_09520.
* Hydroxyproline <=> L-1-Pyrroline-3-hydroxy-5-carboxylate. Hydroxyproline + NAD+ <=> L-1-Pyrroline-3-hydroxy-5-carboxylate + NADH + H+ (R03291, EC 1.5.1.2). Catalysed by pyrroline-5-carboxylate reductase: proC.
* Hydroxyproline <=> L-1-Pyrroline-3-hydroxy-5-carboxylate. Hydroxyproline + NADP+ <=> L-1-Pyrroline-3-hydroxy-5-carboxylate + NADPH + H+ (R03293, EC 1.5.1.2). Catalysed by pyrroline-5-carboxylate reductase: proC.
* alpha-D-Ribose 1-phosphate <=> D-Ribose 5-phosphate (R01057, EC 5.4.2.2, 5.4.2.7). Catalysed by phosphoglucomutase: MVE64_16905; phosphopentomutase: deoB (MVE64_04555).
* UMP <=> UTP. UTP + H2O <=> UMP + Diphosphate (R00662, EC 3.6.1.-). Catalysed by nucleoside triphosphate pyrophosphatase: MVE64_06425.
* UMP <=> Uridine. UMP + H2O <=> Uridine + Orthophosphate (R00963, EC 3.1.3.5). Catalysed by 5'-nucleotidase: MVE64_03085; 2',3'-cyclic-nucleotide 2'-phosphodiesterase / 3'-nucleotidase / 5'-nucleotidase: MVE64_12960.
* UMP <=> Uracil. UMP + Diphosphate <=> Uracil + 5-Phospho-alpha-D-ribose 1-diphosphate (R00966, EC 2.4.2.9). Catalysed by uracil phosphoribosyltransferase: upp (MVE64_12090); pyrimidine operon attenuation protein / uracil phosphoribosyltransferase: pyrR (MVE64_23185).
* UMP <=> Uridine. UTP + Uridine <=> UDP + UMP (R00967). Catalysed by uridine kinase: MVE64_01460, udk.
* UMP <=> Uridine. GTP + Uridine <=> GDP + UMP (R00968, EC 2.7.1.48). Catalysed by uridine kinase: MVE64_01460, udk.
* UMP <=> Uridine. ITP + Uridine <=> IDP + UMP (R00970). Catalysed by uridine kinase: MVE64_01460, udk.
* UMP <=> Uridine. dGTP + Uridine <=> dGDP + UMP (R01880). Catalysed by uridine kinase: MVE64_01460, udk.
* UMP <=> Uridine. dTTP + Uridine <=> dTDP + UMP (R02097). Catalysed by uridine kinase: MVE64_01460, udk.
* UMP <=> Uridine. dCTP + Uridine <=> dCDP + UMP (R02327). Catalysed by uridine kinase: MVE64_01460, udk.
* UMP <=> Uridine. dUTP + Uridine <=> dUDP + UMP (R02332). Catalysed by uridine kinase: MVE64_01460, udk.
* Thiamin diphosphate <=> Thiamin monophosphate. Thiamin diphosphate + H2O <=> Thiamin monophosphate + Orthophosphate (R00615, EC 3.6.1.-). Catalysed by ribosome biogenesis GTPase / thiamine phosphate phosphatase: rsgA.
* Thiamin diphosphate <=> Thiamin triphosphate. Thiamin diphosphate + ADP <=> Thiamin triphosphate + AMP (R11319, EC 2.7.4.3). Catalysed by adenylate kinase: MVE64_14305.
* Inositol 1-phosphate <=> myo-Inositol. Inositol 1-phosphate + H2O <=> myo-Inositol + Orthophosphate (R01185, EC 3.1.3.25). Catalysed by myo-inositol-1(or 4)-monophosphatase: MVE64_22785.
* myo-Inositol <=> 2,4,6/3,5-Pentahydroxycyclohexanone. myo-Inositol + NAD+ <=> 2,4,6/3,5-Pentahydroxycyclohexanone + NADH + H+ (R01183, EC 1.1.1.18). Catalysed by myo-inositol 2-dehydrogenase / D-chiro-inositol 1-dehydrogenase: iolG (MVE64_15310), MVE64_18550, MVE64_18605, MVE64_18925.
* 2,4,6/3,5-Pentahydroxycyclohexanone <=> 3D-3,5/4-Trihydroxycyclohexane-1,2-dione. 2,4,6/3,5-Pentahydroxycyclohexanone <=> 3D-3,5/4-Trihydroxycyclohexane-1,2-dione + H2O (R02782, EC 4.2.1.44). Catalysed by inosose dehydratase: iolE (MVE64_15330), iolE (MVE64_18920).
* 5-Deoxy-D-glucuronate <=> 2-Deoxy-5-keto-D-gluconic acid (R08503, EC 5.3.1.30). Catalysed by 5-deoxy-glucuronate isomerase: iolB (MVE64_15340), iolB (MVE64_18905).
* 5-Dehydro-L-gluconate <=> D-Tagaturonate (R11772, EC 5.1.-.-). Catalysed by 5-keto-L-gluconate epimerase: MVE64_18690.
* Links Menaquinol and Menaquinone. 2 Menaquinol + Oxygen + n H+ <=> 2 Menaquinone + 2 H2O + n H+ (R09492, EC 7.1.1.5). Catalysed by cytochrome aa3-600 menaquinol oxidase subunit II: qoxA (MVE64_12620); cytochrome aa3-600 menaquinol oxidase subunit I: qoxB (MVE64_12615), qoxB (MVE64_25810); cytochrome aa3-600 menaquinol oxidase subunit III: qoxC (MVE64_12610); cytochrome aa3-600 menaquinol oxidase subunit IV: qoxD (MVE64_12605), qoxD (MVE64_25820).
* Menaquinone <=> Menaquinol. Menaquinone + H+ + NADH <=> Menaquinol + NAD+ (R02964, EC 1.6.5.2). Catalysed by NAD(P)H dehydrogenase (quinone): wrbA (MVE64_03360).
* 2-Polyprenyl-6-methoxy-1,4-benzoquinone <=> 2-Polyprenyl-3-methyl-6-methoxy-1,4-benzoquinone. 2-Polyprenyl-6-methoxy-1,4-benzoquinone + S-Adenosyl-L-methionine <=> 2-Polyprenyl-3-methyl-6-methoxy-1,4-benzoquinone + S-Adenosyl-L-homocysteine (R08774). Catalysed by demethylmenaquinone methyltransferase / 2-methoxy-6-polyprenyl-1,4-benzoquinol methylase: MVE64_04175.
* Links Ubiquinol and Ubiquinone. 2 Ubiquinol + Oxygen + 4 H+ <=> 2 Ubiquinone + 2 H2O + 4 H+ (R11325, EC 7.1.1.7). Catalysed by cytochrome bd ubiquinol oxidase subunit I: MVE64_07745; cytochrome bd ubiquinol oxidase subunit II: MVE64_07750.
* meso-2,6-Diaminoheptanedioate <=> UDP-N-acetylmuramoyl-L-alanyl-gamma-D-glutamyl-meso-2,6-diaminopimelate. ATP + UDP-N-acetylmuramoyl-L-alanyl-D-glutamate + meso-2,6-Diaminoheptanedioate <=> ADP + Orthophosphate + UDP-N-acetylmuramoyl-L-alanyl-gamma-D-glutamyl-meso-2,6-diaminopimelate (R02788, EC 6.3.2.13). Catalysed by UDP-N-acetylmuramoyl-L-alanyl-D-glutamate--2,6-diaminopimelate ligase: MVE64_23055.
* UDP-N-acetylmuramoyl-L-alanyl-gamma-D-glutamyl-meso-2,6-diaminopimelate <=> UDP-N-acetylmuramoyl-L-alanyl-D-glutamyl-6-carboxy-L-lysyl-D-alanyl-D-alanine. ATP + UDP-N-acetylmuramoyl-L-alanyl-gamma-D-glutamyl-meso-2,6-diaminopimelate + D-Alanyl-D-alanine <=> ADP + Orthophosphate + UDP-N-acetylmuramoyl-L-alanyl-D-glutamyl-6-carboxy-L-lysyl-D-alanyl-D-alanine (R04617, EC 6.3.2.10). Catalysed by UDP-N-acetylmuramoyl-tripeptide--D-alanyl-D-alanine ligase: MVE64_01640, MVE64_14605.
* Sucrose <=> D-Glucose + D-Fructose. Sucrose + H2O <=> D-Fructose + D-Glucose (R00801, EC 3.2.1.20, 3.2.1.26). Catalysed by alpha-glucosidase: MVE64_20550; beta-fructofuranosidase: MVE64_11820, MVE64_16790, MVE64_20380.
* alpha,alpha-Trehalose <=> D-Glucose. alpha,alpha-Trehalose + Orthophosphate <=> D-Glucose + beta-D-Glucose 1-phosphate (R02727, EC 2.4.1.64). Catalysed by alpha,alpha-trehalose phosphorylase: MVE64_16780.
* Cellobiose <=> D-Glucose. Cellobiose + H2O <=> 2 D-Glucose (R00306, EC 3.2.1.21). Catalysed by beta-glucosidase: MVE64_12320, MVE64_19750.
* Cellulose <=> Cellodextrin. Cellulose + H2O <=> Cellulose + Cellodextrin (R11307, EC 3.2.1.4). Catalysed by endoglucanase: MVE64_10395, MVE64_12310.
* Cellodextrin <=> Cellobiose. Cellodextrin + (n-2) H2O <=> (n-2) D-Glucose + Cellobiose (R02887, EC 3.2.1.21). Catalysed by beta-glucosidase: MVE64_12320, MVE64_19750.
* Cellodextrin <=> Cellobiose (R11308, EC 3.2.1.4). Catalysed by endoglucanase: MVE64_10395, MVE64_12310.
* beta-D-Glucoside <=> D-Glucose. beta-D-Glucoside + H2O <=> D-Glucose + ROH (R03527, EC 3.2.1.21). Catalysed by beta-glucosidase: MVE64_12320, MVE64_19750.
* D-Glucuronolactone <=> D-Glucarate. D-Glucuronolactone + NAD+ + 2 H2O <=> D-Glucarate + NADH + H+ (R02957, EC 1.2.1.3). Catalysed by aldehyde dehydrogenase (NAD+): MVE64_09395, MVE64_18505, MVE64_19810.
* D-Glucarate <=> 5-Dehydro-4-deoxy-D-glucarate. D-Glucarate <=> 5-Dehydro-4-deoxy-D-glucarate + H2O (R02752, EC 4.2.1.40). Catalysed by glucarate dehydratase: gudD (MVE64_24610).
* 5-Dehydro-4-deoxy-D-glucarate <=> 2,5-Dioxopentanoate. 5-Dehydro-4-deoxy-D-glucarate <=> 2,5-Dioxopentanoate + H2O + CO2 (R02279, EC 4.2.1.41). Catalysed by 5-dehydro-4-deoxyglucarate dehydratase: kdgD (MVE64_24600), kdgD (MVE64_24645).
* D-Glucarate <=> 2-Dehydro-3-deoxy-D-glucarate. D-Glucarate <=> 2-Dehydro-3-deoxy-D-glucarate + H2O (R08056, EC 4.2.1.40). Catalysed by glucarate dehydratase: gudD.
* L-Xylulose <=> L-Xylulose 1-phosphate. ATP + L-Xylulose <=> ADP + L-Xylulose 1-phosphate (R01902, EC 2.7.1.5). Catalysed by rhamnulokinase: rhaB (MVE64_20040).
* L-Xylulose 1-phosphate <=> Glycolaldehyde. L-Xylulose 1-phosphate <=> Glycerone phosphate + Glycolaldehyde (R01785, EC 4.1.2.19). Catalysed by rhamnulose-1-phosphate aldolase: rhaD (MVE64_19760).
* L-Arabinose <=> L-Ribulose (R01761, EC 5.3.1.4). Catalysed by L-arabinose isomerase: araA (MVE64_20245).
* O-Succinyl-L-homoserine <=> 2-Oxobutanoate. O-Succinyl-L-homoserine + H2O <=> 2-Oxobutanoate + Succinate + Ammonia (R00999, EC 2.5.1.48). Catalysed by cystathionine gamma-synthase: MVE64_18355.
* O-Succinyl-L-homoserine <=> L-Homocysteine. O-Succinyl-L-homoserine + Hydrogen sulfide <=> L-Homocysteine + Succinate (R01288, EC 2.5.1.48). Catalysed by cystathionine gamma-synthase: MVE64_18355.
* Indole-3-acetaldehyde <=> Indole-3-acetate. Indole-3-acetaldehyde + NAD+ + H2O <=> Indole-3-acetate + NADH + H+ (R02678, EC 1.2.1.3). Catalysed by aldehyde dehydrogenase (NAD+): MVE64_09395, MVE64_18505, MVE64_19810.
* (Indol-3-yl)acetamide <=> Indole-3-acetate. (Indol-3-yl)acetamide + H2O <=> Indole-3-acetate + Ammonia (R03096, EC 3.5.1.4). Catalysed by amidase: MVE64_09430, MVE64_19105, MVE64_20480.
* Anthranilate <=> 3-Hydroxyanthranilate. Anthranilate + FADH2 + Oxygen <=> 3-Hydroxyanthranilate + FAD + H2O (R09517, EC 1.14.14.8). Catalysed by FAD reductase [NAD(P)H]: MVE64_20290.
* 3-Hydroxyanthranilate <=> Cinnavalininate. 2 3-Hydroxyanthranilate + 4 Oxygen <=> Cinnavalininate + 2 Superoxide + 2 Hydrogen peroxide + 2 H+ (R02670, EC 1.11.1.21, 1.11.1.6). Catalysed by catalase: MVE64_17150; catalase-peroxidase: katG.
* Nicotinate D-ribonucleotide <=> Nicotinate. Nicotinate D-ribonucleotide + Diphosphate + ADP + Orthophosphate <=> Nicotinate + 5-Phospho-alpha-D-ribose 1-diphosphate + ATP + H2O + H+ (R01724, EC 6.3.4.21). Catalysed by nicotinate phosphoribosyltransferase: MVE64_24345.
* Nicotinate D-ribonucleotide <=> Nicotinate D-ribonucleoside. Nicotinate D-ribonucleotide + H2O <=> Nicotinate D-ribonucleoside + Orthophosphate (R03346, EC 3.1.3.5). Catalysed by 5'-nucleotidase: MVE64_03085; 2',3'-cyclic-nucleotide 2'-phosphodiesterase / 3'-nucleotidase / 5'-nucleotidase: MVE64_12960.
* Nicotinate D-ribonucleoside <=> Nicotinate. Nicotinate D-ribonucleoside + Orthophosphate <=> Nicotinate + alpha-D-Ribose 1-phosphate + H+ (R02295, EC 2.4.2.1). Catalysed by purine-nucleoside phosphorylase: MVE64_04550, MVE64_11115; purine-nucleoside phosphorylase: deoD.
* NAD+ <=> NADP+. ATP + NAD+ <=> ADP + NADP+ (R00104, EC 2.7.1.23). Catalysed by NAD+ kinase: MVE64_07170, MVE64_18160.
* dGDP <=> dGTP. dGTP + Pyruvate <=> dGDP + Phosphoenolpyruvate (R01858, EC 2.7.1.40). Catalysed by pyruvate kinase: pyk.
* dGDP <=> dGMP. ATP + dGMP <=> ADP + dGDP (R02090, EC 2.7.4.8). Catalysed by guanylate kinase: gmk.
* dCDP <=> dCMP. ATP + dCMP <=> ADP + dCDP (R01665, EC 2.7.4.25). Catalysed by CMP/dCMP kinase: cmk.
* 4-Methyl-2-oxopentanoate <=> L-Leucine. L-Leucine + H2O + NAD+ <=> 4-Methyl-2-oxopentanoate + Ammonia + NADH + H+ (R01088, EC 1.4.1.9). Catalysed by leucine dehydrogenase: bcd.
* Links Enzyme N6-(lipoyl)lysine + 4-Methyl-2-oxopentanoate and [Dihydrolipoyllysine-residue (2-methylpropanoyl)transferase] S-(3-methylbutanoyl)dihydrolipoyllysine. 4-Methyl-2-oxopentanoate + Enzyme N6-(lipoyl)lysine <=> [Dihydrolipoyllysine-residue (2-methylpropanoyl)transferase] S-(3-methylbutanoyl)dihydrolipoyllysine + CO2 (R01702, EC 1.2.4.4). Catalysed by 2-oxoisovalerate dehydrogenase E1 component subunit alpha: MVE64_04860; 2-oxoisovalerate dehydrogenase E1 component subunit beta: MVE64_04855.
* L-Alanine <=> D-Alanine (R00401, EC 5.1.1.1). Catalysed by alanine racemase: alr (MVE64_14670).
* 2,3-Dihydroxytoluene <=> 2-Hydroxy-6-keto-2,4-heptadienoate. 2,3-Dihydroxytoluene + Oxygen <=> 2-Hydroxy-6-keto-2,4-heptadienoate (R04089, EC 1.13.11.2). Catalysed by catechol 2,3-dioxygenase: MVE64_24360.
* N(omega)-Hydroxyarginine <=> Nitric oxide. 2 N(omega)-Hydroxyarginine + Reduced flavodoxin + 2 Oxygen <=> 2 L-Citrulline + 2 Nitric oxide + Oxidized flavodoxin + 2 H2O (R11713, EC 1.14.14.47). Catalysed by nitric-oxide synthase, bacterial: MVE64_15950.
* 4-Guanidinobutanamide <=> 4-Guanidinobutanoate. 4-Guanidinobutanamide + H2O <=> 4-Guanidinobutanoate + Ammonia (R03180, EC 3.5.1.4). Catalysed by amidase: MVE64_09430, MVE64_19105, MVE64_20480.
* L-Arginine <=> N(omega)-Hydroxyarginine. 2 L-Arginine + 2 Reduced flavodoxin + 2 Oxygen <=> 2 N(omega)-Hydroxyarginine + 2 Oxidized flavodoxin + 2 H2O (R11712, EC 1.14.14.47). Catalysed by nitric-oxide synthase, bacterial: MVE64_15950.
* L-Citrulline <=> L-Arginine. 2 L-Arginine + 3 Reduced flavodoxin + 4 Oxygen <=> 2 L-Citrulline + 2 Nitric oxide + 3 Oxidized flavodoxin + 4 H2O (R11711, EC 1.14.14.47). Catalysed by nitric-oxide synthase, bacterial: MVE64_15950.
* Indole <=> L-Tryptophan. L-Serine + Indole <=> L-Tryptophan + H2O (R00674, EC 4.2.1.20). Catalysed by tryptophan synthase alpha chain: trpA; tryptophan synthase beta chain: trpB.
* D-Gluconic acid <=> 6-Phospho-D-gluconate. ATP + D-Gluconic acid <=> ADP + 6-Phospho-D-gluconate (R01737, EC 2.7.1.12). Catalysed by gluconokinase: gntK (MVE64_02420).
* 2-Dehydro-3-deoxy-D-gluconate <=> (4S)-4,6-Dihydroxy-2,5-dioxohexanoate. 2-Dehydro-3-deoxy-D-gluconate + NAD+ <=> (4S)-4,6-Dihydroxy-2,5-dioxohexanoate + NADH + H+ (R01542, EC 1.1.1.127). Catalysed by 2-dehydro-3-deoxy-D-gluconate 5-dehydrogenase: kduD (MVE64_19900).
* O-Phospho-L-serine <=> L-Cysteine. O-Phospho-L-serine + Hydrogen sulfide <=> L-Cysteine + Orthophosphate (R07274, EC 2.5.1.47). Catalysed by cysteine synthase: cysK.
* Thiamine <=> 5-(2-Hydroxyethyl)-4-methylthiazole + 4-Amino-5-hydroxymethyl-2-methylpyrimidine. Thiamine + H2O <=> 4-Amino-5-hydroxymethyl-2-methylpyrimidine + 5-(2-Hydroxyethyl)-4-methylthiazole + H+ (R02133, EC 3.5.99.2). Catalysed by thiaminase (transcriptional activator TenA): tenA (MVE64_21430).
* N-Formyl-4-amino-5-aminomethyl-2-methylpyrimidine <=> 4-Amino-5-aminomethyl-2-methylpyrimidine. N-Formyl-4-amino-5-aminomethyl-2-methylpyrimidine + H2O <=> 4-Amino-5-aminomethyl-2-methylpyrimidine + Formate (R11313, EC 3.5.1.-). Catalysed by formylaminopyrimidine deformylase: MVE64_21425.
* 4-Amino-5-aminomethyl-2-methylpyrimidine <=> 4-Amino-5-hydroxymethyl-2-methylpyrimidine. 4-Amino-5-aminomethyl-2-methylpyrimidine + H2O <=> 4-Amino-5-hydroxymethyl-2-methylpyrimidine + Ammonia (R09993, EC 3.5.99.2). Catalysed by thiaminase (transcriptional activator TenA): tenA.
* Thymine <=> Thymidine. Thymidine + Orthophosphate <=> Thymine + 2-Deoxy-D-ribose 1-phosphate (R01570, EC 2.4.2.2). Catalysed by pyrimidine-nucleoside phosphorylase: MVE64_04545; purine/pyrimidine-nucleoside phosphorylase: MVE64_02575.
* Thymidine <=> dTMP. ATP + Thymidine <=> ADP + dTMP (R01567, EC 2.7.1.21). Catalysed by thymidine kinase: MVE64_12230.
* dTTP <=> dTMP. dTTP + H2O <=> dTMP + Diphosphate (R11323, EC 3.6.1.-). Catalysed by nucleoside triphosphate pyrophosphatase: MVE64_06425.
* Thymidine <=> dTMP. dTMP + H2O <=> Thymidine + Orthophosphate (R01569, EC 3.1.3.5). Catalysed by 5'-nucleotidase: MVE64_03085; 2',3'-cyclic-nucleotide 2'-phosphodiesterase / 3'-nucleotidase / 5'-nucleotidase: MVE64_12960.
* 3-Hydroxypimeloyl-CoA <=> 3-Oxopimeloyl-CoA. 3-Hydroxypimeloyl-CoA + NAD+ <=> 3-Oxopimeloyl-CoA + NADH + H+ (R05305, EC 1.1.1.35). Catalysed by 3-hydroxyacyl-CoA dehydrogenase: MVE64_08970.
* 3-Oxopimeloyl-CoA <=> Glutaryl-CoA. 3-Oxopimeloyl-CoA + CoA <=> Glutaryl-CoA + Acetyl-CoA (R05586, EC 2.3.1.16). Catalysed by acetyl-CoA acyltransferase: MVE64_08965.
* Allantoate <=> (S)-Ureidoglycine. Allantoate + H2O <=> (S)-Ureidoglycine + Ammonia + CO2 (R02423, EC 3.5.3.9). Catalysed by allantoate deiminase: allC (MVE64_20470).
* Urea <=> Urea-1-carboxylate. ATP + Urea + HCO3- <=> ADP + Orthophosphate + Urea-1-carboxylate (R00774, EC 6.3.4.6). Catalysed by urea/guanidine carboxylase: uca (MVE64_20770).
* Urea <=> HCO3-. Urea + 2 H2O <=> HCO3- + 2 Ammonia (R13420, EC 3.5.1.5). Catalysed by urease subunit alpha: ureC (MVE64_04760); urease subunit beta: MVE64_04765; urease subunit gamma: MVE64_04770.
* HCO3- <=> CO2. HCO3- + H+ <=> CO2 + H2O (R10092, EC 4.2.1.1). Catalysed by carbonic anhydrase: MVE64_07720.
* (S)-Ureidoglycine <=> Glycine. (S)-Ureidoglycine + Glyoxylate <=> Glycine + Oxalureate (R10908, EC 2.6.1.112). Catalysed by (S)-ureidoglycine---glyoxylate transaminase: MVE64_20475.
* Starch <=> Dextrin. Starch <=> Dextrin + Maltose (R02112, EC 3.2.1.133). Catalysed by cyclomaltodextrinase / maltogenic alpha-amylase / neopullulanase: MVE64_17830.
* Cyclomaltodextrin <=> Maltodextrin. Cyclomaltodextrin + H2O <=> Maltodextrin (R03122, EC 3.2.1.54). Catalysed by cyclomaltodextrinase / maltogenic alpha-amylase / neopullulanase: MVE64_17830.
* Maltodextrin <=> Maltose. Maltodextrin + H2O <=> Maltose (R11262, EC 3.2.1.133). Catalysed by cyclomaltodextrinase / maltogenic alpha-amylase / neopullulanase: MVE64_17830.
* Maltose <=> D-Glucose. Maltose + H2O <=> 2 D-Glucose (R00028, EC 3.2.1.20). Catalysed by alpha-glucosidase: MVE64_20550.
* S-Adenosyl-L-homocysteine <=> S-Inosyl-L-homocysteine. S-Adenosyl-L-homocysteine + H2O <=> S-Inosyl-L-homocysteine + Ammonia (R00193, EC 3.5.4.28). Catalysed by 5-methylthioadenosine/S-adenosylhomocysteine deaminase: MVE64_02950, MVE64_11120.
* 4a-Hydroxytetrahydrobiopterin <=> Dihydrobiopterin. 4a-Hydroxytetrahydrobiopterin <=> Dihydrobiopterin + H2O (R04734, EC 4.2.1.96). Catalysed by 4a-hydroxytetrahydrobiopterin dehydratase: MVE64_16810.
* Tetrahydrobiopterin <=> 7,8-Dihydrobiopterin. Tetrahydrobiopterin + NADP+ <=> 7,8-Dihydrobiopterin + NADPH + H+ (R11765, EC 1.5.1.3). Catalysed by dihydrofolate reductase: MVE64_03610.
* Naringenin 7-O-beta-D-glucoside <=> Naringin. Naringin + H2O <=> Naringenin 7-O-beta-D-glucoside + beta-L-Rhamnose (R13064, EC 3.2.1.40). Catalysed by alpha-L-rhamnosidase: MVE64_19725, MVE64_19755.
* Naringenin <=> Naringenin 7-O-beta-D-glucoside. Naringenin 7-O-beta-D-glucoside + H2O <=> Naringenin + beta-D-Glucose (R13081, EC 3.2.1.21). Catalysed by beta-glucosidase: MVE64_12320, MVE64_19750.
* (S)-4-Hydroxymandelonitrile <=> Dhurrin. Dhurrin + H2O <=> (S)-4-Hydroxymandelonitrile + beta-D-Glucose (R10035, EC 3.2.1.21). Catalysed by beta-glucosidase: MVE64_12320, MVE64_19750.
* Reduced FMN <=> FMN. Reduced FMN + NADP+ <=> FMN + NADPH + H+ (R05706, EC 1.5.1.38, 1.5.1.39). Catalysed by FMN reductase (NADPH): nfsA (MVE64_12590); FMN reductase [NAD(P)H]: MVE64_03065.
* Reduced FMN <=> Dimethylbenzimidazole. Reduced FMN + Oxygen <=> Dimethylbenzimidazole + D-Erythrose 4-phosphate + H2O (R09083, EC 1.13.11.79). Catalysed by 5,6-dimethylbenzimidazole synthase: bluB (MVE64_25375).
* L-Ribulose 5-phosphate <=> L-Ribulose. ATP + L-Ribulose <=> ADP + L-Ribulose 5-phosphate (R02439, EC 2.7.1.16). Catalysed by L-ribulokinase: araB.
* Formaldehyde <=> Formate. Formaldehyde + NAD+ + H2O <=> Formate + NADH + H+ (R00604, EC 1.2.1.46). Catalysed by glutathione-independent formaldehyde dehydrogenase: fdhA (MVE64_25545).
* S-(Hydroxymethyl)glutathione <=> S-Formylglutathione. S-(Hydroxymethyl)glutathione + NAD+ <=> S-Formylglutathione + NADH + H+ (R06983, EC 1.1.1.284). Catalysed by S-(hydroxymethyl)glutathione dehydrogenase / alcohol dehydrogenase: MVE64_18375.
* Molybdoenzyme molybdenum cofactor <=> Guanylyl molybdenum cofactor. Molybdoenzyme molybdenum cofactor + GTP <=> Guanylyl molybdenum cofactor + Diphosphate (R11581, EC 2.7.7.77). Catalysed by molybdenum cofactor guanylyltransferase: MVE64_22390.
* Molybdoenzyme molybdenum cofactor <=> Cytidylyl molybdenum cofactor. Molybdoenzyme molybdenum cofactor + CTP <=> Cytidylyl molybdenum cofactor + Diphosphate (R11582, EC 2.7.7.76). Catalysed by molybdenum cofactor cytidylyltransferase: MVE64_02940.
* 5-Oxoproline <=> L-Glutamate. ATP + 5-Oxoproline + 2 H2O <=> ADP + Orthophosphate + L-Glutamate (R00251, EC 3.5.2.9). Catalysed by 5-oxoprolinase (ATP-hydrolysing) subunit A: MVE64_12295.
* Propanoate <=> Propanoyl-CoA. ATP + Propanoate + CoA <=> AMP + Diphosphate + Propanoyl-CoA (R00925, EC 6.2.1.1). Catalysed by acetyl-CoA synthetase: acsA.
* Propanoate <=> Propanoyl phosphate. ATP + Propanoate <=> ADP + Propanoyl phosphate (R01353, EC 2.7.2.1). Catalysed by acetate kinase: MVE64_07135.
* D-Tagatose 6-phosphate <=> D-Tagatose 1,6-bisphosphate. D-Tagatose 6-phosphate + ATP <=> D-Tagatose 1,6-bisphosphate + ADP (R03236, EC 2.7.1.11). Catalysed by 6-phosphofructokinase 1: pfkA, MVE64_09205.
* D-Tagatose 6-phosphate <=> D-Tagatose 1,6-bisphosphate. CTP + D-Tagatose 6-phosphate <=> CDP + D-Tagatose 1,6-bisphosphate (R03237, EC 2.7.1.11). Catalysed by 6-phosphofructokinase 1: pfkA, MVE64_09205.
* D-Tagatose 6-phosphate <=> D-Tagatose 1,6-bisphosphate. UTP + D-Tagatose 6-phosphate <=> UDP + D-Tagatose 1,6-bisphosphate (R03238, EC 2.7.1.11). Catalysed by 6-phosphofructokinase 1: pfkA, MVE64_09205.
* D-Tagatose 6-phosphate <=> D-Tagatose 1,6-bisphosphate. ITP + D-Tagatose 6-phosphate <=> IDP + D-Tagatose 1,6-bisphosphate (R03239, EC 2.7.1.11). Catalysed by 6-phosphofructokinase 1: pfkA, MVE64_09205.
* myo-Inositol 4-phosphate <=> myo-Inositol. myo-Inositol 4-phosphate + H2O <=> myo-Inositol + Orthophosphate (R01186, EC 3.1.3.25). Catalysed by myo-inositol-1(or 4)-monophosphatase: MVE64_22785.
* Glycerone <=> Glycerone phosphate. Phosphoenolpyruvate + Glycerone <=> Pyruvate + Glycerone phosphate (R01012, EC 2.7.1.121). Catalysed by phosphoenolpyruvate---glycerone phosphotransferase subunit DhaK: dhaK (MVE64_25505); phosphoenolpyruvate---glycerone phosphotransferase subunit DhaM: dhaM (MVE64_25515).
* Agmatine <=> N-Carbamoylputrescine. Agmatine + H2O <=> N-Carbamoylputrescine + Ammonia (R01416, EC 3.5.3.12). Catalysed by agmatine deiminase: aguA (MVE64_19785).
* 4-Aminobutyraldehyde <=> 4-Aminobutanoate. 4-Aminobutyraldehyde + NADP+ + H2O <=> 4-Aminobutanoate + NADPH + H+ (R01986, EC 1.2.1.3). Catalysed by aldehyde dehydrogenase (NAD+): MVE64_09395, MVE64_18505, MVE64_19810.
* 4-Aminobutyraldehyde <=> 4-Aminobutanoate. 4-Aminobutyraldehyde + NAD+ + H2O <=> 4-Aminobutanoate + NADH + H+ (R02549, EC 1.2.1.3). Catalysed by aldehyde dehydrogenase (NAD+): MVE64_09395, MVE64_18505, MVE64_19810.
* 3,4-Dihydroxymandelaldehyde <=> 3,4-Dihydroxyphenylethyleneglycol. 3,4-Dihydroxyphenylethyleneglycol + NAD+ <=> 3,4-Dihydroxymandelaldehyde + NADH + H+ (R04880, EC 1.1.1.1). Catalysed by S-(hydroxymethyl)glutathione dehydrogenase / alcohol dehydrogenase: MVE64_18375; alcohol dehydrogenase, propanol-preferring: adhP.
* L-Glutamate 5-semialdehyde <=> L-Glutamate. L-Glutamate 5-semialdehyde + NAD+ + H2O <=> L-Glutamate + NADH + H+ (R00245, EC 1.2.1.88). Catalysed by 1-pyrroline-5-carboxylate dehydrogenase: pruA.
* D-Galactose <=> D-Tagatose (R13545, EC 5.3.1.4). Catalysed by L-arabinose isomerase: araA.
* Arabinan <=> L-Arabinose. Arabinan + H2O <=> Arabinan + L-Arabinose (R01762, EC 3.2.1.55). Catalysed by alpha-L-arabinofuranosidase: MVE64_20220, MVE64_20250.
* Raffinose <=> Sucrose. Raffinose + H2O <=> D-Galactose + Sucrose (R01103, EC 3.2.1.22). Catalysed by alpha-galactosidase: MVE64_19145.
* Raffinose <=> Melibiose. Raffinose + H2O <=> Melibiose + D-Fructose (R02410, EC 3.2.1.26). Catalysed by beta-fructofuranosidase: MVE64_11820, MVE64_16790, MVE64_20380.
* Melibiose <=> D-Glucose. Melibiose + H2O <=> D-Galactose + D-Glucose (R01101, EC 3.2.1.22). Catalysed by alpha-galactosidase: MVE64_19145.
* Stachyose <=> D-Gal alpha 1->6D-Gal alpha 1->6D-Glucose. Stachyose + H2O <=> D-Gal alpha 1->6D-Gal alpha 1->6D-Glucose + D-Fructose (R03635, EC 3.2.1.26). Catalysed by beta-fructofuranosidase: MVE64_11820, MVE64_16790, MVE64_20380.
* D-Gal alpha 1->6D-Gal alpha 1->6D-Glucose <=> D-Galactose. D-Gal alpha 1->6D-Gal alpha 1->6D-Glucose + H2O <=> D-Galactose + Melibiose (R05549, EC 3.2.1.22). Catalysed by alpha-galactosidase: MVE64_19145.
* Raffinose <=> Stachyose. Stachyose + H2O <=> Raffinose + D-Galactose (R03634, EC 3.2.1.22). Catalysed by alpha-galactosidase: MVE64_19145.
* sn-Glycerol 3-phosphate <=> Glycerone phosphate. sn-Glycerol 3-phosphate + NAD+ <=> Glycerone phosphate + NADH + H+ (R00842, EC 1.1.1.94). Catalysed by glycerol-3-phosphate dehydrogenase (NAD(P)+): MVE64_04215.
